One subsystem of AGORA2 Escherichia coli KTE8, a genome-scale metabolic model of Escherichia coli KTE8, version 2.01: 3 reactions and 2 genes.

1. 3-Hydroxy-OPC4-CoA :NAD+ Oxidoreductase
   3-Hydroxy-OPC4-CoA + NAD+ ⇌ 3-Oxo-OPC4-CoA + H+ + NADH  (cytosol)
   Genes: WCI_RS11265 or WCI_RS03325

2. 3-Hydroxy-OPC6-CoA:NAD+ Oxidoreductase
   3-Hydroxy-OPC6-CoA + NAD+ ⇌ 3-Oxo-OPC6-CoA + H+ + NADH  (cytosol)
   Genes: WCI_RS11265 or WCI_RS03325

3. 3-Hydroxy-OPC8-CoA:NAD+ Oxidoreductase
   3-Hydroxy-OPC8-CoA + NAD+ ⇌ 3-Oxo-OPC8-CoA + H+ + NADH  (cytosol)
   Genes: WCI_RS03325 or WCI_RS11265

Subsystem: Fatty acid biosynthesis